One subsystem of 1232444.0 (lanl/friendlyNets), a genome-scale metabolic model of Clostridiales bacterium VE202-15: 5 reactions and 6 genes.
The model file names no subsystems; reactions are grouped by the subsystem or pathway that their identifiers have in BiGG, VMH, KEGG or MetaCyc, so a group may be only a fragment of its pathway.

1. isocitrate hydro-lyase (cis-aconitate-forming), EC 4.2.1.3
   Isocitrate ⇌ cis-Aconitate + H2O  (cytosol)
   Genes: MCX7951773.1

2. citrate hydro-lyase (cis-aconitate-forming), EC 4.2.1.3, 4.2.1.4
   Citrate ⇌ H2O + cis-Aconitate  (cytosol)
   Genes: MCX7951773.1

3. acetyl-CoA:oxaloacetate C-acetyltransferase (thioester-hydrolysing), EC 2.3.3.1, 2.3.3.16, 2.3.3.3
   H2O + Acetyl-CoA + Oxaloacetate → CoA + H+ + Citrate  (cytosol)
   Genes: MCX7951774.1

4. 2-oxoglutarate:ferredoxin oxidoreductase (decarboxylating), EC 1.2.7.3
   CoA + 2-Oxoglutarate + 2 Oxidizedferredoxin → CO2 + H+ + Succinyl-CoA + 2 Reducedferredoxin  (cytosol)
   Genes: MCX7950614.1 or MCX7950616.1 or MCX7950613.1 or MCX7950615.1

5. (S)-malate hydro-lyase (fumarate-forming), EC 4.2.1.2
   H2O + Fumarate → L-Malate  (cytosol)

Subsystem: Citrate cycle (TCA cycle)